One subsystem of Model Exported from COBRA Toolbox (emilpaulitz/PCM), a genome-scale metabolic model of an organism or community that the file does not name: 6 reactions and 1 gene.

1. L-Leucine:2-oxoglutarate aminotransferase, EC 2.6.1.42
   alpha-Ketoglutarate, 2-Oxoglutarate + L-Leucine + 0.0862236 prot_G00713 -> Glutamate + 4-Methyl-2-oxopentanoate  (chloroplast)
   Genes: ATTanz_1_3G45490
   Rhea 18321, 18322; KEGG R01090; MetaNetX MNXR192685

2. L-Leucine:2-oxoglutarate aminotransferase (reversible), EC 2.6.1.42
   Glutamate + 4-Methyl-2-oxopentanoate + 0.149044 prot_G00713 -> alpha-Ketoglutarate, 2-Oxoglutarate + L-Leucine  (chloroplast)
   Genes: ATTanz_1_3G45490
   Rhea 18321, 18322; KEGG R01090; MetaNetX MNXR192685

3. L-Valine:2-oxoglutarate aminotransferase, EC 2.6.1.42
   alpha-Ketoglutarate, 2-Oxoglutarate + L-Valine + 0.0848216 prot_G00713 -> Glutamate + 3-Methyl-2-oxobutanoate  (chloroplast)
   Genes: ATTanz_1_3G45490
   Rhea 24813, 24814; KEGG R01214; MetaNetX MNXR96230

4. L-Valine:2-oxoglutarate aminotransferase (reversible), EC 2.6.1.42
   Glutamate + 3-Methyl-2-oxobutanoate + 0.0599601 prot_G00713 -> alpha-Ketoglutarate, 2-Oxoglutarate + L-Valine  (chloroplast)
   Genes: ATTanz_1_3G45490
   Rhea 24813, 24814; KEGG R01214; MetaNetX MNXR96230

5. L-Isoleucine:2-oxoglutarate aminotransferase, EC 2.6.1.42
   alpha-Ketoglutarate, 2-Oxoglutarate + H+, proton + L-Isoleucine + 0.0599601 prot_G00713 -> Glutamate + (S)-3-Methyl-2-oxopentanoic acid  (chloroplast)
   Genes: ATTanz_1_3G45490
   Rhea 24801, 24802; KEGG R02199; MetaNetX MNXR198610

6. L-Isoleucine:2-oxoglutarate aminotransferase (reversible), EC 2.6.1.42
   Glutamate + (S)-3-Methyl-2-oxopentanoic acid + 0.0599601 prot_G00713 -> alpha-Ketoglutarate, 2-Oxoglutarate + H+, proton + L-Isoleucine  (chloroplast)
   Genes: ATTanz_1_3G45490
   Rhea 24801, 24802; KEGG R02199; MetaNetX MNXR198610

Subsystem: Glucosinolate biosynthesis